# Cardiolipin Biosynthesis CL(18:4(6Z,9Z,12Z,15Z)/20:4(5Z,8Z,11Z,14Z)/18:0/18:2(9Z,12Z)) (PW251761)

Organism: Homo sapiens
Category: Metabolic

## Description
Cardiolipin (CL) is an important component of the inner mitochondrial membrane where it constitutes about 20% of the total lipid composition. It is essential for the optimal function of numerous enzymes that are involved in mitochondrial energy metabolism (Wikipedia). Cardiolipin biosynthesis occurs mainly in the mitochondria, but there also exists an alternative synthesis route for CDP-diacylglycerol that takes place in the endoplasmic reticulum. This second route may supplement this pathway. All membrane-localized enzymes are coloured dark green in the image. First, dihydroxyacetone phosphate (or glycerone phosphate) from glycolysis is used by the cytosolic enzyme glycerol-3-phosphate dehydrogenase [NAD(+)] to synthesize sn-glycerol 3-phosphate. Second, the mitochondrial outer membrane enzyme glycerol-3-phosphate acyltransferase esterifies an acyl-group to the sn-1 position of sn-glycerol 3-phosphate to form 1-acyl-sn-glycerol 3-phosphate (lysophosphatidic acid or LPA). Third, the enzyme 1-acyl-sn-glycerol-3-phosphate acyltransferase converts LPA into phosphatidic acid (PA or 1,2-diacyl-sn-glycerol 3-phosphate) by esterifying an acyl-group to the sn-2 position of the glycerol backbone. PA is then transferred to the inner mitochondrial membrane to continue cardiolipin synthesis. Fourth, magnesium-dependent phosphatidate cytidylyltransferase catalyzes the conversion of PA into CDP-diacylglycerol. Fifth, CDP-diacylglycerol--glycerol-3-phosphate 3-phosphatidyltransferase synthesizes phosphatidylglycerophosphate (PGP). Sixth, phosphatidylglycerophosphatase and protein-tyrosine phosphatase dephosphorylates PGP to form phosphatidylglycerol (PG). Last, cardiolipin synthase catalyzes the synthesis of cardiolipin by transferring a phosphatidyl group from a second CDP-diacylglycerol to PG. It requires a divalent metal cation cofactor.

## Reactions among these elements
1. Dihydroxyacetone phosphate + NADH => Glycerol 3-phosphate + NAD; catalysed by Glycerol-3-phosphate dehydrogenase [NAD(+)], cytoplasmic (GPD1)
2. Stearidonoyl-CoA + Glycerol 3-phosphate => Coenzyme A + LysoPA(18:4(6Z,9Z,12Z,15Z)/0:0); catalysed by Glycerol-3-phosphate acyltransferase (GPAM)
3. LysoPA(18:4(6Z,9Z,12Z,15Z)/0:0) + Arachidonyl-CoA => Coenzyme A + PA(18:4(6Z,9Z,12Z,15Z)/20:4(5Z,8Z,11Z,14Z)); catalysed by 1-Acyl-sn-glycerol-3-phosphate acyltransferase epsilon

## Proteins
Glycerol-3-phosphate dehydrogenase [NAD(+)], cytoplasmic (GPD1, P21695); 1-Acyl-sn-glycerol-3-phosphate acyltransferase epsilon (AGPAT5, Q9NUQ2); Phosphatidate cytidylyltransferase 2 (CDS2, O95674); CDP-diacylglycerol--glycerol-3-phosphate 3-phosphatidyltransferase, mitochondrial (PGS1, Q32NB8); Phosphatidylglycerophosphatase and protein-tyrosine phosphatase 1 (PTPMT1, Q8WUK0); Cardiolipin synthase (CRLS1, Q9UJA2); Glycerol-3-phosphate acyltransferase

## Genes in the diagram
GPAM

## Metabolites
Arachidonyl-CoA; CDP-DG(18:0/18:2(9Z,12Z)); Coenzyme A; Cytidine monophosphate; Cytidine triphosphate; Dihydroxyacetone phosphate; Glycerol 3-phosphate; Hydrogen Ion; LysoPA(18:4(6Z,9Z,12Z,15Z)/0:0); NAD; NADH; PA(18:4(6Z,9Z,12Z,15Z)/20:4(5Z,8Z,11Z,14Z)); PG(16:0/16:0); Phosphate; Pyrophosphate; Stearidonoyl-CoA; Water

## References
PMID 16678169, PMID 21173190, PMID 22409430, PMID 18238778